Organism: Saccharomyces cerevisiae S288C
Source: YMDB

## Proteins
Probable 1-acyl-sn-glycerol-3-phosphate acyltransferase (SLC1, YDL052C, P33333); Glycerol-3-phosphate O-acyltransferase 1 (GPT1, YBL011W, P32784); Glycerol-3-phosphate O-acyltransferase 2 (GPT2, YKR067W, P36148); Lysophospholipid acyltransferase (ALE1, YOR175C, Q08548); CDP-diacylglycerol--glycerol-3-phosphate 3-phosphatidyltransferase (PGS1, YCL004W, P25578); Phosphatidate cytidylyltransferase (CDS1, YBR029C, P38221); Cardiolipin synthase (CRD1, YDL142C, Q07560); Lipase 5 (TGL5, YOR081C, Q12043); Lipase 4 (TGL4, YKR089C, P36165); Phosphatidylglycerophosphatase GEP4, mitochondrial (GEP4, YHR100C, P38812); Taz1p (N1NWI7); Cld1p (N1P9W4); Mitochondrial distribution and morphology protein 35 (MDM35, YKL053C-A, O60200); Mitochondrial distribution and morphology protein 10 (MDM10, YAL010C, P18409); Maintenance of mitochondrial morphology protein 1 (MMM1, YLL006W, P41800); Mitochondrial distribution and morphology protein 34 (MDM34, YGL219C, P53083); Phosphatidate cytidylyltransferase, mitochondrial (TAM41, YGR046W, P53230); Protein UPS1, mitochondrial (UPS1, YLR193C, Q05776); Lysophosphatidic acid:oleoyl-CoA acyltransferase 1 (LOA1, YPR139C, Q06508); Mitochondrial distribution and morphology protein 12 (MDM12, YOL009C, Q92328)

## Metabolites
Coenzyme A; Glycerol 3-phosphate; Pyrophosphate; LPA(16:0/0:0); Cytidine triphosphate; Palmityl-CoA; Dihydroxyacetone phosphate; Cytidine monophosphate; NADPH; NADP; hexadec-2-enoyl-CoA; palmitoyl-CoA; hydron; water; phosphate; PA(16:0/16:1(9Z)); CL(10:0/10:0/16:1(11Z)/28:0); 1-MLCL(0:0/16:0/16:0/16:0); 2-MLCL(16:0/16:0/16:0/0:0); CDP-DG(10:0/10:0); CDP-DG(16:1(11Z)/28:0); PA(10:0/10:0); Glycerone phosphate; PG(10:0/10:0); PGP(10:0/10:0)

## Reactions of these enzymes among the pathway's metabolites
1. PA(10:0/10:0) + Hydrogen Ion + Cytidine triphosphate => Pyrophosphate + CDP-DG(10:0/10:0); enzyme: Phosphatidate cytidylyltransferase (CDS1), Phosphatidate cytidylyltransferase, mitochondrial (TAM41)
2. CDP-DG(10:0/10:0) + Glycerol 3-phosphate => PGP(10:0/10:0) + hydron + Cytidine monophosphate; enzyme: CDP-diacylglycerol--glycerol-3-phosphate 3-phosphatidyltransferase (PGS1)
3. PGP(10:0/10:0) + water => phosphate + PG(10:0/10:0); enzyme: Phosphatidylglycerophosphatase GEP4, mitochondrial (GEP4)
4. PG(10:0/10:0) + CDP-DG(16:1(11Z)/28:0) => Cytidine monophosphate + Hydrogen Ion + CL(10:0/10:0/16:1(11Z)/28:0); enzyme: Cardiolipin synthase (CRD1)
5. CL(10:0/10:0/16:1(11Z)/28:0) => 1-MLCL(0:0/16:0/16:0/16:0); enzyme: Cld1p (N1P9W4)
6. 2-MLCL(16:0/16:0/16:0/0:0) => CL(10:0/10:0/16:1(11Z)/28:0); enzyme: Taz1p (N1NWI7)

Pathway: Cardiolipin Biosynthesis CL(10:0/10:0/16:1(11Z)/28:0) (PW003567)